GCF_000154205.1_ASM15420v1_genomic (zimmmermann-kogadeeva-group/GEMsembler): glucosinolate biosynthesis from dihomomethionine
Organism: an organism or community that the file does not name
7 reactions and 4 genes.

1. L-Cysteine hydrogen-sulfide-lyase (deaminating; pyruvate-forming), EC 4.4.1.13, 4.4.1.6, 4.4.1.8
   H2O + L-Cysteine => Pyruvate + H+ + NH3 + H2S  (cytosol)
   Genes: NZ_DS362220.1_144831_143671 or NZ_DS362236.1_40060_38915 or NZ_DS362240.1_216268_217530 or NZ_DS362242.1_22176_23390

2. L-Cystine L-Cysteine-lyase (deaminating), EC 4.4.1.13, 4.4.1.6, 4.4.1.8
   H2O + L-Cystine <=> Pyruvate + NH3 + Thiocysteine  (cytosol)
   Genes: NZ_DS362220.1_144831_143671 or NZ_DS362236.1_40060_38915 or NZ_DS362240.1_216268_217530 or NZ_DS362242.1_22176_23390

3. Cystathionine L-homocysteine-lyase (deaminating), EC 4.4.1.13, 4.4.1.6, 4.4.1.8
   H2O + Cystathionine => Pyruvate + NH3 + Homocysteine  (cytosol)
   Genes: NZ_DS362220.1_144831_143671 or NZ_DS362236.1_40060_38915 or NZ_DS362240.1_216268_217530 or NZ_DS362242.1_22176_23390

4. Selenocystathionine L-homocysteine-lyase (deaminating), EC 4.4.1.13, 4.4.1.6, 4.4.1.8
   H2O + Selenocystathionine => Pyruvate + NH3 + Selenohomocysteine  (cytosol)
   Genes: NZ_DS362220.1_144831_143671 or NZ_DS362236.1_40060_38915 or NZ_DS362240.1_216268_217530 or NZ_DS362242.1_22176_23390

5. S-Alkyl-L-cysteine alkylthiol-lyase (deaminating), EC 4.4.1.13, 4.4.1.6, 4.4.1.8
   H+ + H2O + S-Alkyl-L-cysteine => Pyruvate + NH3 + Alkyl thiol  (cytosol)
   Genes: NZ_DS362220.1_144831_143671 or NZ_DS362236.1_40060_38915 or NZ_DS362240.1_216268_217530 or NZ_DS362242.1_22176_23390

6. RS-CH2-CH(NH3+)COO- thiol-lyase (deaminating), EC 4.4.1.13, 4.4.1.6, 4.4.1.8
   H+ + H2O + S-Aryl-L-cysteine => Pyruvate + NH3 + RSH  (cytosol)
   Genes: NZ_DS362220.1_144831_143671 or NZ_DS362236.1_40060_38915 or NZ_DS362240.1_216268_217530 or NZ_DS362242.1_22176_23390

7. L-cystathionine L-homocysteine-lyase (deaminating; pyruvate-forming), EC 4.4.1.13, 4.4.1.6, 4.4.1.8
   H2O + (2R)-2-azaniumyl-4-{[(2R)-2-azaniumyl-2-carboxylatoethyl]sulfanyl}butanoate => Pyruvate + NH3 + Homocysteine  (cytosol)
   Genes: NZ_DS362220.1_144831_143671 or NZ_DS362236.1_40060_38915 or NZ_DS362240.1_216268_217530 or NZ_DS362242.1_22176_23390